One subsystem of AGORA 1.03 Microbacterium gubbeenense DSM 15944, a genome-scale metabolic model of Microbacterium gubbeenense DSM 15944: 6 reactions and 7 genes.

reaction | equation | compartment | EC | gene rule | PMID
(S)-3-Hydroxybutanoyl-coa[c] 3-epimerase | (S)-3-hydroxybutanoyl-CoA(4-) <=> (R)-3-hydroxybutanoyl-CoA(4-) | cytosol | - | g.207197.CDS.295 or g.207197.CDS.295 | -
acyl-CoA dehydrogenase (hexanoyl-CoA) | H+ + trans-Hex-2-enoyl-CoA + NADH <=> Hexanoyl-CoA (n-C6:0CoA) + NAD+ | cytosol | 1.3.1.44 | g.207197.CDS.2624 | -
glutaryl-CoA dehydrogenase | FAD + glutaryl-CoA(5-) + H+ => crotonoyl-CoA(4-) + CO2 + FADH2 | cytosol | - | g.207197.CDS.761 | -
acyl-CoA dehydrogenase (butanoyl-CoA) | crotonoyl-CoA(4-) + H+ + NADH <=> Butanoyl-CoA + NAD+ | cytosol | 1.3.1.44, 1.3.1.9, 1.3.99.2 | g.207197.CDS.2624 or (g.207197.CDS.1281 or g.207197.CDS.1212) | -
succinate-semialdehyde dehydrogenase (NAD), reversible | H2O + NAD+ + Succinic semialdehyde <=> 2 H+ + NADH + Succinate | cytosol | - | g.207197.CDS.2656 | -
succinate-semialdehyde dehydrogenase (NADP), reversible | H2O + NADP+ + Succinic semialdehyde <=> 2 H+ + NADPH + Succinate | cytosol | - | g.207197.CDS.1350 or g.207197.CDS.2656 | -

Genes: g.207197.CDS.295, g.207197.CDS.2624, g.207197.CDS.1281, g.207197.CDS.1212, g.207197.CDS.761, g.207197.CDS.2656, g.207197.CDS.1350

Subsystem: Butanoate metabolism